One subsystem of NP_bin_67_pep (JianfengLiu1/Biohydrogen_GEMs_iMeta), a genome-scale metabolic model of an organism or community that the file does not name: 20 reactions and 15 genes.
The model file names no subsystems; reactions are grouped by the subsystem or pathway that their identifiers have in BiGG, VMH, KEGG or MetaCyc, so a group may be only a fragment of its pathway.

1. Aminobutyraldehyde dehydrogenase, EC 1.2.1.-, 1.2.1.19, 1.2.1.3
   4-Aminobutanal + H2O + NAD+ → 4-Aminobutanoate + 2 H+ + NADH  (cytosol)
   Genes: NP_bin_67_GM001904

2. 4-aminobutyrate transaminase, EC 2.6.1.19
   4-Aminobutanoate + 2-Oxoglutarate → L-Glutamate + Succinic semialdehyde  (cytosol)
   Genes: NP_bin_67_GM001262

3. Acetylornithine transaminase, EC 2.6.1.11
   N2-Acetyl-L-ornithine + 2-Oxoglutarate ⇌ N-Acetyl-L-glutamate 5-semialdehyde + L-Glutamate  (cytosol)
   Genes: NP_bin_67_GM001262

4. N-acetyl-g-glutamyl-phosphate reductase, EC 1.2.1.38
   N-Acetyl-L-glutamate 5-semialdehyde + NADP+ + Phosphate ⇌ N-Acetyl-L-glutamyl 5-phosphate + H+ + NADPH  (cytosol)
   Genes: NP_bin_67_GM001259

5. Glutamate 5-kinase, EC 2.7.2.11
   ATP + L-Glutamate → ADP + L-Glutamate 5-phosphate  (cytosol)
   Genes: NP_bin_67_GM000265

6. Glutamate-5-semialdehyde dehydrogenase, EC 1.2.1.41
   L-Glutamate 5-phosphate + H+ + NADPH → L-Glutamate 5-semialdehyde + NADP+ + Phosphate  (cytosol)
   Genes: NP_bin_67_GM000266

7. L-glutamate 5-semialdehyde dehydratase (spontaneous)
   L-Glutamate 5-semialdehyde → 1-Pyrroline-5-carboxylate + H2O + H+  (cytosol)
   Genes: none (spontaneous)

8. Pyrroline-5-carboxylate reductase, EC 1.5.1.2
   1-Pyrroline-5-carboxylate + 2 H+ + NADPH → NADP+ + L-Proline  (cytosol)
   Genes: NP_bin_67_GM001482

9. Pyrroline-5-carboxylate reductase(nadh), EC 1.5.1.2, 1.5.99.8
   1-Pyrroline-5-carboxylate + 2 H+ + NADH → NAD+ + L-Proline  (cytosol)
   Genes: NP_bin_67_GM001482

10. Ornithine transaminase, EC 2.6.1.13
   2-Oxoglutarate + Ornithine ⇌ L-Glutamate 5-semialdehyde + L-Glutamate  (cytosol)
   Genes: NP_bin_67_GM001262

11. Glutamate 5 semialdehyde dehydrogenase, EC 1.2.1.41
   L-Glutamate 5-phosphate + H+ + NADH → L-Glutamate 5-semialdehyde + NAD+ + Phosphate  (cytosol)
   Genes: NP_bin_67_GM000266

12. Succinate-semialdehyde dehydrogenase (NAD), EC 1.2.1.16, 1.2.1.24
   H2O + NAD+ + Succinic semialdehyde → 2 H+ + NADH + Succinate  (cytosol)
   Genes: NP_bin_67_GM000802

13. Acetylglutamate kinase, EC 2.7.2.8
   N-Acetyl-L-glutamate + ATP → N-Acetyl-L-glutamyl 5-phosphate + ADP  (cytosol)
   Genes: NP_bin_67_GM001260

14. Carbamoyl-phosphate synthase (glutamine-hydrolysing), EC 6.3.5.5
   2 ATP + L-Glutamine + H2O + Bicarbonate → 2 ADP + Carbamoyl phosphate + L-Glutamate + 2 H+ + Phosphate  (cytosol)
   Genes: NP_bin_67_GM000765 or NP_bin_67_GM000958

15. Ornithine carbamoyltransferase, EC 2.1.3.3
   Carbamoyl phosphate + Ornithine ⇌ L-Citrulline + H+ + Phosphate  (cytosol)
   Genes: NP_bin_67_GM000764

16. Argininosuccinate synthase, EC 6.3.4.5
   L-Aspartate + ATP + L-Citrulline → AMP + N(omega)-(L-Arginino)succinate + H+ + Diphosphate  (cytosol)
   Genes: NP_bin_67_GM001637

17. Argininosuccinate lyase, EC 4.3.2.1
   N(omega)-(L-Arginino)succinate ⇌ L-Arginine + Fumarate  (cytosol)
   Genes: NP_bin_67_GM001638

18. Arginine decarboxylase, EC 4.1.1.19
   L-Arginine + H+ → Agmatine + CO2  (cytosol)
   Genes: NP_bin_67_GM000504 or NP_bin_67_GM001678

19. Agmatinase, EC 3.5.3.11
   Agmatine + H2O → Putrescine + Urea  (cytosol)

20. Ornithine Decarboxylase, EC 4.1.1.17
   H+ + Ornithine → CO2 + Putrescine  (cytosol)
   Genes: NP_bin_67_GM000504

Genes: NP_bin_67_GM001262, NP_bin_67_GM001904, NP_bin_67_GM001260, NP_bin_67_GM001259, NP_bin_67_GM000504, NP_bin_67_GM001678, NP_bin_67_GM001638, NP_bin_67_GM001637, NP_bin_67_GM000765, NP_bin_67_GM000958, NP_bin_67_GM000266, NP_bin_67_GM000265, NP_bin_67_GM000764, NP_bin_67_GM001482, NP_bin_67_GM000802

Subsystem: Arginine and proline metabolism